A KEGG organism pathway
Organism: Brucella sp. BO3 (Prokaryotes > Bacteria > Alphaproteobacteria > Brucella)
Projected from a reference pathway through KEGG orthologs, so not all of it need apply to this organism.
Only part of this genome's gene assignments is listed here.

Interactions and regulation (reference wiring, genes placed by orthology):
* Key: -> activation, -| inhibition, => induced expression, =| repressed expression, --- binding, -+- dissociation, ..> indirect effect, -/- lost interaction, ... state change.
* beta-Lactam antibiotics -| GRI33_00560 [mrcA]/GRI33_02725 [mrcA]; the complex of bepE/GRI33_04495 [acrB] + bepD + bepC

Genes:
* nagZ (GRI33_04045): beta-N-acetylhexosaminidase [K01207; EC 3.2.1.52]
* bepD (GRI33_01485): multidrug efflux RND transporter periplasmic adaptor subunit BepD [K03585]
* GRI33_00560: PBP1A family penicillin-binding protein [K05366; EC 2.4.99.28, 3.4.16.4]
* GRI33_02725: PBP1A family penicillin-binding protein [K05366; EC 2.4.99.28, 3.4.16.4]
* bepC (GRI33_05145): outer membrane protein [K12340]
* bepE (GRI33_01490): multidrug efflux RND transporter permease subunit BepE [K18138]
* GRI33_04495: MMPL family transporter [K18138]

The pathway described above: beta-Lactam resistance - Brucella sp. BO3
KEGG pathway brub01501
Class: Human Diseases > Drug resistance: antimicrobial
